sulfate activation for sulfonation in an organism or community that the file does not name
Subsystem of Fischerella-sp-NIES-3754 (paromita98/RECONSTRUCTION-OF-GENOME-SCALE-METABOLIC-MODEL), a genome-scale metabolic model of an organism or community that the file does not name. It holds 4 reactions and 4 genes.

1. ATP:sulfate adenylyltransferase (rxn00379_c0), EC 2.7.7.4
   ATP + Sulfate <-> PPi + APS  (cytosol)
   Genes: NZ_AP017305_1_4922326_4921208

2. ATP:adenylylsulfate 3'-phosphotransferase (rxn00361_c0), EC 2.7.1.25
   ATP + APS -> H+ + ADP + 3-phosphoadenylylsulfate  (cytosol)
   Genes: NZ_AP017305_1_1772757_1772233 or NZ_AP017305_1_2543480_2542953 or NZ_AP017305_1_2544155_2543643

3. ATP:selenate adenylyltransferase (rxn03373_c0), EC 2.7.7.4
   ATP + Selenate -> PPi + H+ + Adenylylselenate  (cytosol)
   Genes: NZ_AP017305_1_4922326_4921208

4. ATP:adenylylsulfate 3'-phosphotransferase (rxn03372_c0), EC 2.7.1.25
   ATP + Adenylylselenate -> H+ + ADP + 3'-Phosphoadenylylselenate  (cytosol)
   Genes: NZ_AP017305_1_1772757_1772233 or NZ_AP017305_1_2543480_2542953 or NZ_AP017305_1_2544155_2543643